Organism: Homo sapiens
Category: Metabolite Pathway / Metabolic

## Description
A triglyceride (TG, triacylglycerol, TAG, or triacylglyceride) is an ester derived from glycerol and three fatty acids. Triglycerides are the main constituents of body fat in humans and other animals, as well as vegetable fat. They are also present in the blood to enable the bidirectional transference of adipose fat and blood glucose from the liver, and are a major component of human skin oils. (Wikipedia) De novo biosynthesis of triglycerides is also known as the phosphatidic acid pathway, and it is mainly associated with the liver and adipose tissue. All membrane-localized enzymes are coloured dark green in the image. First, dihydroxyacetone phosphate (or glycerone phosphate) from glycolysis is used by the cytosolic enzyme glycerol-3-phosphate dehydrogenase [NAD(+)] to synthesize sn-glycerol 3-phosphate. Second, the mitochondrial outer membrane enzyme glycerol-3-phosphate acyltransferase esterifies an acyl-group to the sn-1 position of sn-glycerol 3-phosphate to form 1-acyl-sn-glycerol 3-phosphate (lysophosphatidic acid or LPA). The next three steps are localized to the endoplasmic reticulum membrane. The enzyme 1-acyl-sn-glycerol-3-phosphate acyltransferase converts LPA into phosphatidic acid (1,2-diacyl-sn-glycerol 3-phosphate) by esterifying an acyl-group to the sn-2 position of the glycerol backbone. Next, magnesium-dependent phosphatidate phosphatase catalyzes the conversion of phosphatidic acid into diacylglycerol. Last, the enzyme diacylglycerol O-acyltransferase synthesizes triacylglycerol from diacylglycerol and a fatty acyl-CoA.

## Proteins
Glycerol-3-phosphate acyltransferase 1, mitochondrial (GPAM, Q9HCL2); Glycerol-3-phosphate dehydrogenase [NAD(+)], cytoplasmic (GPD1, P21695); 1-acyl-sn-glycerol-3-phosphate acyltransferase alpha (AGPAT1, Q99943); Diacylglycerol O-acyltransferase 1 (DGAT1, O75907); Phosphatidate phosphatase LPIN1 (LPIN1, Q14693)

## Metabolites
Coenzyme A; DG(20:2(11Z,14Z)/24:1(15Z)/0:0); Dihydroxyacetone phosphate; Eicosadienoyl-CoA; Glycerol 3-phosphate; Hydrogen Ion; LPA(20:2(11Z,14Z)/0:0); NAD; NADH; Nervonoyl-CoA; PA(20:2(11Z,14Z)/24:1(15Z)); Phosphate; TG(20:2(11Z,14Z)/24:1(15Z)/20:2(11Z,14Z)); Water

## Reactions
1. NADH + Dihydroxyacetone phosphate + Hydrogen Ion => NAD + Glycerol 3-phosphate; catalysed by Glycerol-3-phosphate dehydrogenase [NAD(+)], cytoplasmic (GPD1)
2. Eicosadienoyl-CoA + Glycerol 3-phosphate => Coenzyme A + LPA(20:2(11Z,14Z)/0:0); catalysed by Glycerol-3-phosphate acyltransferase 1, mitochondrial (GPAM)
3. Nervonoyl-CoA + LPA(20:2(11Z,14Z)/0:0) => Coenzyme A + PA(20:2(11Z,14Z)/24:1(15Z)); catalysed by 1-acyl-sn-glycerol-3-phosphate acyltransferase alpha (AGPAT1)
4. Water + PA(20:2(11Z,14Z)/24:1(15Z)) => DG(20:2(11Z,14Z)/24:1(15Z)/0:0) + Phosphate; catalysed by Phosphatidate phosphatase LPIN1 (LPIN1)
5. DG(20:2(11Z,14Z)/24:1(15Z)/0:0) + Eicosadienoyl-CoA => Coenzyme A + TG(20:2(11Z,14Z)/24:1(15Z)/20:2(11Z,14Z)); catalysed by Diacylglycerol O-acyltransferase 1 (DGAT1)

## Linked pathways
Glycolysis via Dihydroxyacetone phosphate

## References
PMID 18238778, PMID 21873652, PMID 16214399, PMID 8944226, PMID 24549054, PMID 7772607, PMID 14702039, PMID 17974005

Pathway: De Novo Triacylglycerol Biosynthesis TG(20:2(11Z,14Z)/24:1(15Z)/20:2(11Z,14Z)) (SMP0034846, PW035748)